Cardiolipin Biosynthesis CL(a-13:0/18:2(9Z,11Z)/i-16:0/i-16:0) (SMP0043511, PW044415)

Organism: Homo sapiens
Category: Disease

Summary:
Cardiolipin (CL) is an important component of the inner mitochondrial membrane where it constitutes about 20% of the total lipid composition. It is essential for the optimal function of numerous enzymes that are involved in mitochondrial energy metabolism. (Wikipedia) Cardiolipin biosynthesis occurs mainly in the mitochondria, but there also exists an alternative synthesis route for CDP-diacylglycerol that takes place in the endoplasmic reticulum. This second route may supplement this pathway. All membrane-localized enzymes are coloured dark green in the image. First, dihydroxyacetone phosphate (or glycerone phosphate) from glycolysis is used by the cytosolic enzyme glycerol-3-phosphate dehydrogenase [NAD(+)] to synthesize sn-glycerol 3-phosphate. Second, the mitochondrial outer membrane enzyme glycerol-3-phosphate acyltransferase esterifies an acyl-group to the sn-1 position of sn-glycerol 3-phosphate to form 1-acyl-sn-glycerol 3-phosphate (lysophosphatidic acid or LPA). Third, the enzyme 1-acyl-sn-glycerol-3-phosphate acyltransferase converts LPA into phosphatidic acid (PA or 1,2-diacyl-sn-glycerol 3-phosphate) by esterifying an acyl-group to the sn-2 position of the glycerol backbone. PA is then transferred to the inner mitochondrial membrane to continue cardiolipin synthesis. Fourth, magnesium-dependent phosphatidate cytidylyltransferase catalyzes the conversion of PA into CDP-diacylglycerol. Fifth, CDP-diacylglycerol--glycerol-3-phosphate 3-phosphatidyltransferase synthesizes phosphatidylglycerophosphate (PGP). Sixth, phosphatidylglycerophosphatase and protein-tyrosine phosphatase dephosphorylates PGP to form phosphatidylglycerol (PG). Last, cardiolipin synthase catalyzes the synthesis of cardiolipin by transferring a phosphatidyl group from a second CDP-diacylglycerol to PG. It requires a divalent metal cation cofactor. Newly synthesized cardiolipins undergo remodeling, a process carried out by the enzyme tafazzin. A mutated tafazzin gene disrupts this post-synthetic remodeling and causes Barth syndrome (BTHS), an X-linked human disease (PMID: 16973164). BTHS patients seem to lack acyl specificity and consequently, many potential cardiolipin species can exist (PMID: 16226238).

Steps:
1. NADH + Dihydroxyacetone phosphate + Hydrogen Ion => NAD + Glycerol 3-phosphate; enzyme: Glycerol-3-phosphate dehydrogenase [NAD(+)], cytoplasmic (GPD1)
2. Anteisotridecanoyl-CoA + Glycerol 3-phosphate => Coenzyme A + LPA(a-13:0/0:0); enzyme: Glycerol-3-phosphate acyltransferase 1, mitochondrial (GPAM)
3. LPA(a-13:0/0:0) + (9Z,11Z)-Octadecadienoyl-CoA => Coenzyme A + PA(a-13:0/18:2(9Z,11Z)); enzyme: 1-acyl-sn-glycerol-3-phosphate acyltransferase epsilon (AGPAT5)
4. Cytidine triphosphate + PA(a-13:0/18:2(9Z,11Z)) => CDP-DG(a-13:0/18:2(9Z,11Z)) + Pyrophosphate; enzyme: Phosphatidate cytidylyltransferase 2 (CDS2); EC 2.7.7.41
5. CDP-DG(a-13:0/18:2(9Z,11Z)) + Glycerol 3-phosphate => Cytidine monophosphate + PGP(a-13:0/18:2(9Z,11Z)); enzyme: CDP-diacylglycerol--glycerol-3-phosphate 3-phosphatidyltransferase, mitochondrial (PGS1); EC 2.7.8.5
6. Water + PGP(a-13:0/18:2(9Z,11Z)) => PG(a-13:0/18:2(9Z,11Z)) + Phosphate; enzyme: Phosphatidylglycerophosphatase and protein-tyrosine phosphatase 1 (PTPMT1)
7. PG(a-13:0/18:2(9Z,11Z)) + CDP-DG(i-16:0/i-16:0) => Cytidine monophosphate + CL(a-13:0/18:2(9Z,11Z)/i-16:0/i-16:0); enzyme: Cardiolipin synthase (CRLS1)

Linked pathways:
Glycolysis via Dihydroxyacetone phosphate

Proteins:
Phosphatidate cytidylyltransferase 2 (CDS2, O95674); Cardiolipin synthase (CRLS1, Q9UJA2); CDP-diacylglycerol--glycerol-3-phosphate 3-phosphatidyltransferase, mitochondrial (PGS1, Q32NB8); Glycerol-3-phosphate acyltransferase 1, mitochondrial (GPAM, Q9HCL2); Glycerol-3-phosphate dehydrogenase [NAD(+)], cytoplasmic (GPD1, P21695); Phosphatidylglycerophosphatase and protein-tyrosine phosphatase 1 (PTPMT1, Q8WUK0); 1-acyl-sn-glycerol-3-phosphate acyltransferase epsilon (AGPAT5, Q9NUQ2)

Metabolites:
(9Z,11Z)-Octadecadienoyl-CoA; Anteisotridecanoyl-CoA; CDP-DG(a-13:0/18:2(9Z,11Z)); CDP-DG(i-16:0/i-16:0); CL(a-13:0/18:2(9Z,11Z)/i-16:0/i-16:0); Coenzyme A; Cytidine monophosphate; Cytidine triphosphate; Dihydroxyacetone phosphate; Glycerol 3-phosphate; Hydrogen Ion; LPA(a-13:0/0:0); NAD; NADH; PA(a-13:0/18:2(9Z,11Z)); PG(a-13:0/18:2(9Z,11Z)); PGP(a-13:0/18:2(9Z,11Z)); Phosphate; Pyrophosphate; Water

References:
PMID 16678169, PMID 21173190, PMID 22409430, PMID 18238778, PMID 16460752, PMID 24549054, PMID 7772607, PMID 14702039, PMID 17974005